1041522.3 (emmamglass/ProbioticsAndWomensHealth): Arginine and proline metabolism
Organism: Mycobacterium colombiense CECT 3035
37 reactions and 80 genes.
The model file names no subsystems; reactions are grouped by the subsystem or pathway that their identifiers have in BiGG, VMH, KEGG or MetaCyc, so a group may be only a fragment of its pathway.
Identifiers like mshg:MSG_00126 are KEGG genes, often of other species, which seem to stand in for this genome's matching genes.

- L-Arginine + H+ ⇌ Agmatine + CO2 in the cytosol. ARGDC (EC 4.1.1.19), encoded by mshg:MSG_00126 or myo:OEM_32080 or mid:MIP_02834.
- (R)-Lipoic acid + 5-Aminopentanoate ⇌ D-Proline + Dihydrolipoate in the cytosol. 5-Aminopentanoate:lipoate oxidoreductase (cyclizing) (EC 1.21.4.1), encoded by mid:MIP_02964 or mmal:CKJ54_08385 or mmal:CKJ54_23425 or mid:MIP_07514 or myo:OEM_09330 or mmm:W7S_11875 or myo:OEM_23020 or myo:OEM_16720 or mpa:MAP_0332 or mmal:CKJ54_08090 or mmal:CKJ54_01475 or mmal:CKJ54_07795 or mit:OCO_18780 or mdu:MDUV_00200 or mmal:CKJ54_09640 or mfj:MFLOJ_58450.
- O2 + D-Proline → 1-Pyrroline-2-carboxylate + H2O2 in the cytosol. D-Proline:oxygen oxidoreductase (deaminating) (EC 1.4.3.3), encoded by myo:OEM_24760.
- 4-Guanidinobutanamide + H2O → 4-Guanidinobutanoate + NH3 in the cytosol. 4-Guanidinobutanamide amidohydrolase (EC 3.5.1.4), encoded by mao:MAP4_3284 or lagg:B0E33_10030 or mchi:AN480_18915 or mav:MAV_2032 or mchi:AN480_07575.
- Spermine + H2O + O2 → Spermidine + H2O2 + 3-Aminopropanal in the cytosol. AtPAO1 (EC 1.5.3.16, 1.5.3.17), encoded by mmae:MMARE11_13540.
- H2O + O2 + Spermidine → Putrescine + H2O2 + 3-Aminopropanal in the cytosol. Polyamine:Oxygen Oxidoreductase (3-Aminopropanal Or 3-Acetamidopropanal-Forming) (EC 1.5.3.17), encoded by mmae:MMARE11_13540.
- Acetyl-CoA + Putrescine → N-Acetylputrescine + CoA + H+ in the cytosol. Acetyl-Coa:Putrescine N-Acetyltransferase (EC 2.3.1.57), encoded by obj:EIO64_16160.
- H2O + O2 + N-Acetylputrescine → NH3 + H2O2 + N4-Acetylaminobutanal in the cytosol. N-Acetylputrescine:oxygen (EC 1.4.3.4), encoded by mmal:CKJ54_18585 or mfj:MFLOJ_47730.
- N4-Acetylaminobutanal + H2O + NAD ⇌ 4-Acetamidobutanoate + NADH + 2 H+ in the cytosol. N4-Acetylaminobutanal:NAD+ oxidoreductase (EC 1.2.1.3), encoded by sld:T261_0279 or mchi:AN480_14990 or mgo:AFA91_08340 or rop:ROP_pROB01-04030 or mmal:CKJ54_08205 or mmm:W7S_08775 or mid:MIP_05100 or mit:OCO_12500 or mrh:MycrhN_1617 or bxe:Bxe_A0172 or mia:OCU_08010 or mia:OCU_17300 or mpa:MAP_0602 or mchi:AN480_06985 or mhas:MHAS_03168 or azl:AZL_b06190 or mia:OCU_13130 or mfj:MFLOJ_30930 or mfj:MFLOJ_32720 or mft:XA26_02710 or myo:OEM_41570.
- Pyruvate + Putrescine ⇌ L-Alanine + 4-Aminobutanal in the cytosol. putrescine:pyruvate aminotransferase (EC 2.6.1.-, 2.6.1.113, 2.6.1.29), encoded by rca:Rcas_1032.
- 4-Aminobutanal + H2O + NADP ⇌ GABA + NADPH + 2 H+ in the cytosol. 4-Aminobutyraldehyde:NAD+ oxidoreductase (EC 1.2.1.3), encoded by sld:T261_0279 or mchi:AN480_14990 or mgo:AFA91_08340 or rop:ROP_pROB01-04030 or mmal:CKJ54_08205 or mmm:W7S_08775 or mid:MIP_05100 or mit:OCO_12500 or mrh:MycrhN_1617 or bxe:Bxe_A0172 or mia:OCU_08010 or mia:OCU_17300 or mpa:MAP_0602 or mchi:AN480_06985 or mhas:MHAS_03168 or azl:AZL_b06190 or mia:OCU_13130 or mfj:MFLOJ_30930 or mfj:MFLOJ_32720 or mft:XA26_02710 or myo:OEM_41570.
- H2O + NAD + 4-Aminobutanal ⇌ NADH + 2 H+ + GABA in the cytosol. 1-pyrroline dehydrogenase (EC 1.2.1.-, 1.2.1.19, 1.2.1.3), encoded by sld:T261_0279 or mchi:AN480_14990 or mgo:AFA91_08340 or rop:ROP_pROB01-04030 or mmal:CKJ54_08205 or mmm:W7S_08775 or mid:MIP_05100 or mit:OCO_12500 or mrh:MycrhN_1617 or bxe:Bxe_A0172 or mia:OCU_08010 or mia:OCU_17300 or mpa:MAP_0602 or mchi:AN480_06985 or mhas:MHAS_03168 or azl:AZL_b06190 or mia:OCU_13130 or mfj:MFLOJ_30930 or mfj:MFLOJ_32720 or mft:XA26_02710 or myo:OEM_41570.
- Allophanate + H2O + 3 H+ → 2 CO2 + 2 NH3 in the cytosol. Urea-1-carboxylate amidohydrolase (EC 3.5.1.54), encoded by acb:A1S_1269 or ndp:E2C04_14660.
- 2-Oxoglutarate + N-Acetylornithine ⇌ 2-Acetamido-5-oxopentanoate + L-Glutamate in the cytosol. 2-N-acetyl-L-ornithine:2-oxoglutarate 5-aminotransferase (EC 2.6.1.11), encoded by mav:MAV_3115.
- Acetyl-CoA + L-Glutamate → N-Acetyl-L-glutamate + CoA + H+ in the cytosol. Amino-Acid N-Acetyltransferase (EC 2.3.1.1), encoded by acp:A2cp1_1084 or mia:OCU_29450 or tpk:JO40_06040 or kal:KALB_932 or mmm:W7S_17340 or mhad:B586_00195.
- N-Acetylornithine + L-Glutamate ⇌ Ornithine + N-Acetyl-L-glutamate in the cytosol. 2-N-acetyl-L-ornithine:L-glutamate N-acetyltransferase (EC 2.3.1.35), encoded by mia:OCU_29450.
- 2-Oxoglutarate + Ornithine ⇌ L-Glutamate5-semialdehyde + L-Glutamate in the cytosol. L-Ornithine:2-oxo-acid aminotransferase (EC 2.6.1.13), encoded by gpo:GPOL_c15240 or mav:MAV_2086.
- ATP + L-Glutamate ⇌ L-Glutamyl 5-phosphate + ADP in the cytosol. ATP-L-glutamate 5-phosphotransferase (EC 2.7.2.11), encoded by mid:MIP_02532.
- NADPH + H+ + L-Glutamyl 5-phosphate → NADP + Phosphate + L-Glutamate5-semialdehyde in the cytosol. Glutamate-5-Semialdehyde Dehydrogenase, Glyoxysome (EC 1.2.1.41), encoded by mchi:AN480_08870.
- H2O + NAD + L-Glutamate5-semialdehyde ⇌ NADH + L-Glutamate + 2 H+ in the cytosol. L-Glutamate 5-semialdehyde:NAD+ oxidoreductase (EC 1.2.1.88, 1.5.1.12), encoded by myo:OEM_12540 or slw:BRW62_04035.
- (2S,4R)-2-amino-4-hydroxypentanedioate + 2-Oxoglutarate ⇌ (2R)-2-hydroxy-4-oxopentanedioate + L-Glutamate in the cytosol. L-erythro-4-Hydroxyglutamate:2-oxoglutarate aminotransferase (EC 2.6.1.1, 2.6.1.23), encoded by dge:Dgeo_1627.
- Ornithine + Carbamoylphosphate → Phosphate + H+ + Citrulline in the cytosol. Carbamoyl-phosphate:L-ornithine carbamoyltransferase (EC 2.1.3.3), encoded by mmal:CKJ54_13510 or stq:Spith_0607.
- Ornithine → L-Proline + NH3 in the cytosol. L-Ornithine Ammonia-Lyase (Cyclizing; L-Proline-Forming) (EC 4.3.1.12), encoded by car:cauri_1343.
- L-Proline → D-Proline in the cytosol. Proline Racemase (EC 5.1.1.4), encoded by hdi:HDIA_0807.
- NADP + L-Proline ⇌ NADPH + 2 H+ + 1-Pyrroline-5-carboxylate in the cytosol. 1-pyrroline-5-carboxylate reductase (EC 1.5.1.2), encoded by acij:JS278_00711 or mao:MAP4_4107.
- NAD + L-Proline ⇌ NADH + 2 H+ + 1-Pyrroline-5-carboxylate in the cytosol. 1-pyrroline-5-carboxylate reductase (EC 1.5.1.2), encoded by acij:JS278_00711 or mao:MAP4_4107.
- ATP + N-Acetyl-L-glutamate ⇌ n-acetylglutamyl-phosphate + ADP in the cytosol. ACETYLGLUTKIN-RXN (EC 2.7.2.8), encoded by mchi:AN480_15410.
- NADPH + H+ + n-acetylglutamyl-phosphate ⇌ NADP + Phosphate + 2-Acetamido-5-oxopentanoate in the cytosol. N-Acetyl-G-Glutamyl-Phosphate Reductase, Irreversible, Mitochondrial (EC 1.2.1.38), encoded by mir:OCQ_30210.
- cis-4-Hydroxy-D-proline + O2 → 1-Pyrroline-4-hydroxy-2-carboxylate + H2O2 + H+ in the cytosol. cis-4-Hydroxy-D-proline:oxygen oxidoreductase (deaminating) (EC 1.4.3.3), encoded by myo:OEM_24760.
- NH3 + 2,5-Dioxopentanoate → 1-Pyrroline-4-hydroxy-2-carboxylate + H2O + H+ in the cytosol. 1-Pyrroline-4-hydroxy-2-carboxylate aminohydrolase (decyclizing) (EC 3.5.4.22), encoded by kbs:EPA93_43780.
- H2O + L-Arginine → NH3 + Citrulline in the cytosol. ARGININE-DEIMINASE-RXN (EC 3.5.3.6), encoded by mmal:CKJ54_04940.
- Creatinine + H2O + H+ ⇌ N-Methylhydantoin + NH3 in the cytosol. Creatinine iminohydrolase (EC 3.5.4.1, 3.5.4.21), encoded by sfa:Sfla_2548.
- 4-Hydroxy-L-glutamate + NADH + 2 H+ ⇌ L-4-Hydroxyglutamatesemialdehyde + H2O + NAD in the cytosol. L-erythro-4-Hydroxyglutamate:NAD+ oxidoreductase (EC 1.5.1.12, 1.5.99.8), encoded by myo:OEM_12540 or slw:BRW62_04035.
- trans-4-Hydroxy-L-proline + NAD ⇌ 3-Hydroxy-L-1-pyrroline-5-carboxylate + NADH + 2 H+ in the cytosol. HPROa (EC 1.5.1.2), encoded by acij:JS278_00711 or mao:MAP4_4107.
- NADP + trans-4-Hydroxy-L-proline ⇌ NADPH + 2 H+ + 3-Hydroxy-L-1-pyrroline-5-carboxylate in the cytosol. L-hydroxyproline dehydrogenase (NADP) (EC 1.5.1.2), encoded by acij:JS278_00711 or mao:MAP4_4107.
- Creatinine + H2O ⇌ Creatine in the cytosol. Creatinine amidohydrolase (EC 3.5.2.10), encoded by myo:OEM_43900.
- gamma-L-Glutamylputrescine + H2O + O2 → gamma-glutamyl-gamma-butyraldehyde + NH3 + H2O2 in the cytosol. rxn05124 (EC 1.4.3.-, 1.4.3.M3), encoded by btt:HD73_0482.

Genes: mshg:MSG_00126, myo:OEM_32080, mid:MIP_02834, sld:T261_0279, mchi:AN480_14990, mgo:AFA91_08340, rop:ROP_pROB01-04030, mmal:CKJ54_08205, mmm:W7S_08775, mid:MIP_05100, mit:OCO_12500, mrh:MycrhN_1617, bxe:Bxe_A0172, mia:OCU_08010, mia:OCU_17300, mpa:MAP_0602, mchi:AN480_06985, mhas:MHAS_03168, azl:AZL_b06190, mia:OCU_13130, mfj:MFLOJ_30930, mfj:MFLOJ_32720, mft:XA26_02710, myo:OEM_41570, acp:A2cp1_1084, mia:OCU_29450, tpk:JO40_06040, kal:KALB_932, mmm:W7S_17340, mhad:B586_00195, mid:MIP_02964, mmal:CKJ54_08385, mmal:CKJ54_23425, mid:MIP_07514, myo:OEM_09330, mmm:W7S_11875, myo:OEM_23020, myo:OEM_16720, mpa:MAP_0332, mmal:CKJ54_08090, mmal:CKJ54_01475, mmal:CKJ54_07795, mit:OCO_18780, mdu:MDUV_00200, mmal:CKJ54_09640, mfj:MFLOJ_58450, mao:MAP4_3284, lagg:B0E33_10030, mchi:AN480_18915, mav:MAV_2032, mchi:AN480_07575, mid:MIP_02532, gpo:GPOL_c15240, mav:MAV_2086, mmae:MMARE11_13540, obj:EIO64_16160, acb:A1S_1269, ndp:E2C04_14660, mmal:CKJ54_18585, mfj:MFLOJ_47730, mmal:CKJ54_13510, stq:Spith_0607, mchi:AN480_08870, hdi:HDIA_0807, rca:Rcas_1032, mav:MAV_3115, myo:OEM_24760, kbs:EPA93_43780, dge:Dgeo_1627, mmal:CKJ54_04940, mchi:AN480_15410, sfa:Sfla_2548, myo:OEM_12540, slw:BRW62_04035, acij:JS278_00711, mao:MAP4_4107, mir:OCQ_30210, myo:OEM_43900, car:cauri_1343, btt:HD73_0482